SGB_006 (petemeng/metagenomics-best-practices): phosphate acquisition
Organism: an organism or community that the file does not name
5 reactions and 6 genes.

1. NADP+ 2'-phosphohydrolase (rxn00088_c0), EC 3.1.3.2, 3.1.3.1
   H2O + NADP → Phosphate + NAD  (cytosol)
   Genes: SGB_006__k141_19966_2 or SGB_006__k141_265_4 or SGB_006__k141_27809_3 or SGB_006__k141_33055_8

2. Riboflavin-5-phosphate phosphohydrolase (acid optimum) (rxn00391_c0), EC 3.1.3.2, 3.1.3.1
   H2O + FMN → Phosphate + Riboflavin  (cytosol)
   Genes: SGB_006__k141_19966_2 or SGB_006__k141_265_4 or SGB_006__k141_27809_3 or SGB_006__k141_33055_8

3. Glycerone phosphate phosphohydrolase (alkaline optimum) (rxn00743_c0), EC 3.1.3.2, 3.1.3.1
   H2O + Glycerone-phosphate → Phosphate + Glycerone  (cytosol)
   Genes: SGB_006__k141_14835_3 or SGB_006__k141_19966_2 or SGB_006__k141_22157_7 or SGB_006__k141_265_4 or SGB_006__k141_27809_3 or SGB_006__k141_33055_8

4. thiamin monophosphate phosphohydrolase (rxn01539_c0), EC 3.1.3.2, 3.1.3.1
   H2O + Thiamine phosphate → Phosphate + Thiamin  (cytosol)
   Genes: SGB_006__k141_14835_3 or SGB_006__k141_19966_2 or SGB_006__k141_22157_7 or SGB_006__k141_265_4 or SGB_006__k141_27809_3 or SGB_006__k141_33055_8

5. 4-Nitrophenyl phosphate phosphohydrolase (rxn02166_c0), EC 3.1.3.2, 3.1.3.1
   H2O + 4-Nitrophenyl phosphate → Phosphate + PNP  (cytosol)
   Genes: SGB_006__k141_14835_3 or SGB_006__k141_19966_2 or SGB_006__k141_22157_7 or SGB_006__k141_265_4 or SGB_006__k141_27809_3 or SGB_006__k141_33055_8